One subsystem of AGORA2 Agrobacterium tumefaciens str Cherry 2E 2 2, a genome-scale metabolic model of Agrobacterium tumefaciens str Cherry 2E 2 2, version 2.01: 14 reactions and 21 genes.

1. Erythrose 4-phosphate dehydrogenase, EC 1.2.1.72
   D-Erythrose 4-phosphate + H2O + NAD+ <-> 4-Phospho-D-erythronate + 2 H+ + NADH  (cytosol)
   Genes: 1281779.3.3820.peg

2. Erythronate 4-phosphate (4per) dehydrogenase, EC 1.1.1.290
   4-Phospho-D-erythronate + NAD+ <-> H+ + NADH + 2-Oxo-3-hydroxy-4-phosphobutanoate  (cytosol)
   Genes: 1281779.3.2301_4.peg or 1281779.3.2413_4.peg or 1281779.3.2723_4.peg or 1281779.3.305_4.peg or 1281779.3.3856_4.peg or 1281779.3.4227_4.peg or 1281779.3.4895_4.peg or 1281779.3.756_4.peg or 1281779.3.98_4.peg

3. O-Phospho-4-hydroxy-L-threonine:2-oxoglutarate aminotransferase, EC 2.6.1.52
   L-glutamate + 2-Oxo-3-hydroxy-4-phosphobutanoate <-> 2-Oxoglutarate + O-Phospho-4-hydroxy-L-threonine  (cytosol)
   Genes: 1281779.3.3855.peg

4. 4-Hydroxy-L-threonine synthase, EC 4.2.3.1
   H2O + O-Phospho-4-hydroxy-L-threonine -> 4-Hydroxy-L-threonine + phosphate  (cytosol)
   Genes: H009_RS17840 or H009_RS05405

5. NAD-dependent threonine 4-phosphate dehydrogenase, EC 1.1.1.262
   NAD+ + O-Phospho-4-hydroxy-L-threonine <-> 2-Amino-3-oxo-4-phosphonooxybutyrate + H+ + NADH  (cytosol)
   Genes: 1281779.3.1409_6.peg or 1281779.3.262_6.peg

6. pyridoxine 5-phosphate synthase, EC 2.6.99.2
   3-Amino-2-oxopropyl phosphate + 1-deoxy-D-xylulose 5-phosphate -> 2 H2O + H+ + Pyridoxine 5-phosphate + phosphate  (cytosol)
   Genes: 1281779.3.3003.peg

7. Pyridoxine 5-Phosphate Oxidase, EC 1.4.3.5
   O2 + Pyridoxine 5-phosphate -> Hydrogen peroxide + Pyridoxal 5-phosphate  (cytosol)
   Genes: 1281779.3.1735.peg

8. Pyridoxal 5-Phosphate Phosphatase, EC 3.1.3.74
   H2O + Pyridoxal 5-phosphate -> phosphate + Pyridoxal  (cytosol)
   Genes: 1281779.3.621_15.peg

9. Pyridoxal Kinase, EC 2.7.1.35
   ATP + Pyridoxal -> ADP + H+ + Pyridoxal 5-phosphate  (cytosol)
   Genes: 1281779.3.3236_11.peg

10. pyridoxine 5-phosphate oxidase (anaerboic, EC 1.4.3.5
   NAD+ + Pyridoxine 5-phosphate -> H+ + NADH + Pyridoxal 5-phosphate  (cytosol)

11. Pyridoxine biosynthesis glutamine amidotransferase, EC 2.4.2.-
   Glyceraldehyde 3-phosphate + L-glutamine + D-ribulose 5-phosphate(2-) -> L-glutamate + 3 H2O + H+ + phosphate + Pyridoxal 5-phosphate  (cytosol)

12. Pyridoxamine Kinase, EC 2.7.1.35
   ATP + Pyridoxamine -> ADP + H+ + Pyridoxamine 5-phosphate  (cytosol)
   Genes: H009_RS15660

13. Pyridoxamine 5-Phosphate Oxidase, EC 1.4.3.5
   H2O + O2 + Pyridoxamine 5-phosphate -> Hydrogen peroxide + Ammonium + Pyridoxal 5-phosphate  (cytosol)
   Genes: H009_RS08410

14. Pyridoxine Kinase, EC 2.7.1.35
   ATP + Pyridoxine -> ADP + H+ + Pyridoxine 5-phosphate  (cytosol)
   Genes: H009_RS15660

Subsystem: Vitamin B6 metabolism